A KEGG organism pathway
Organism: Picosynechococcus sp. PCC 11901 (Prokaryotes > Bacteria > Cyanobacteriota > Picosynechococcus)
Projected from a reference pathway through KEGG orthologs, so not all of it need apply to this organism.
Only part of this genome's gene assignments is listed here.

## Genes
- ligA (FEK30_02910): DNA ligase (NAD+) [K01972; EC 6.5.1.2]
- holA (FEK30_12130): DNA polymerase III subunit delta [K02340; EC 2.7.7.7]
- dnaX (FEK30_12855): DNA polymerase III subunit gamma/tau [K02343; EC 2.7.7.7]
- mutS (FEK30_04940): DNA mismatch repair protein MutS [K03555]
- mutL (FEK30_07330): DNA mismatch repair protein MutL [K03572]
- FEK30_14785: ATP-dependent helicase [K03657; EC 5.6.2.4]
- FEK30_02565: endonuclease MutS2 [K07456]
- recJ (FEK30_09495): single-stranded-DNA-specific exonuclease [K07462; EC 3.1.-.-]
- recJ (FEK30_13030): single-stranded-DNA-specific exonuclease [K07462; EC 3.1.-.-]

The pathway described above: Mismatch repair - Picosynechococcus sp. PCC 11901
KEGG pathway pip03430
Class: Genetic Information Processing > Replication and repair

DNA mismatch repair (MMR) is a highly conserved biological pathway that plays a key role in maintaining genomic stability. MMR corrects DNA mismatches generated during DNA replication, thereby preventing mutations from becoming permanent in dividing cells. MMR also suppresses homologous recombination and was recently shown to play a role in DNA damage signaling. Defects in MMR are associated with genome-wide instability, predisposition to certain types of cancer including HNPCC, resistance to certain chemotherapeutic agents, and abnormalities in meiosis and sterility in mammalian systems. The Escherichia coli MMR pathway has been extensively studied and is well characterized. In E. coli, the mismatch-activated MutS-MutL-ATP complex licenses MutH to incise the nearest unmethylated GATC sequence. UvrD and an exonuclease generate a gap. This gap is filled by pol III and DNA ligase. The GATC sites are then methylated by Dam. Several human MMR proteins have been identified based on their homology to E. coli MMR proteins. These include human homologs of MutS and MutL. Although E. coli MutS and MutL proteins are homodimers, human MutS and MutL homologs are heterodimers. The role of hemimethylated dGATC sites as a signal for strand discrimination is not conserved from E. coli to human. Human MMR is presumed to be nick-directed in vivo, and is thought to discriminate daughter and template strands using a strand-specific nick.
